AGORA2 Escherichia coli KTE183: CoA synthesis
Organism: Escherichia coli KTE183
13 reactions and 11 genes.

reaction | equation | compartment | EC | gene rule | PMID
r0578: ATP:Pantothenate 4-Phosphotransferase | ATP + pantetheine <=> ADP + H+ + Pantetheine 4-phosphate | cytosol | 2.7.1.33 | 1181729.3.3297_7.peg | -
PTPAT: Phosphopantetheine Adenylyltransferase (Ec 2.7.7.3) | ATP + H+ + Pantetheine 4-phosphate => Dephospho-CoA + Diphosphate | cytosol | - | 1181729.3.2934_15.peg | -
DPCOAK: Dephospho Coenzyme A Kinase | ATP + Dephospho-CoA => ADP + CoA + H+ | cytosol | 2.7.1.24 | 1181729.3.3915_12.peg | -
2DHPL: 2 dehydropantoate formaldehyde lyase 3 methyl 2 oxobutanoate forming | 2-Dehydropantoate <=> 3-methyl-2-oxobutanoate + formaldehyde | cytosol | - | A13C_RS07725 | -
MOHMT: 3-methyl-2-oxobutanoate hydroxymethyltransferase | 3-methyl-2-oxobutanoate + H2O + 5,10-Methylenetetrahydrofolate => 2-Dehydropantoate + 5,6,7,8-Tetrahydrofolate | cytosol | 2.1.2.11 | 1181729.3.3949.peg | -
DPR: 2-dehydropantoate 2-reductase | 2-Dehydropantoate + H+ + NADPH => NADP+ + (R)-Pantoate | cytosol | 1.1.1.169 | 1181729.3.4270.peg | -
PANTS: pantothenate synthase | beta-alanine + ATP + (R)-Pantoate => AMP + H+ + (R)-Pantothenate + Diphosphate | cytosol | 6.3.2.1 | 1181729.3.3948.peg | -
PNTK: Pantothenate Kinase | ATP + (R)-Pantothenate => D-4-Phosphopantothenate + ADP + H+ | cytosol | 2.7.1.33 | 1181729.3.3297_7.peg | -
PPNCL3: Phosphopantothenate-Cysteine Ligase | D-4-Phosphopantothenate + ATP + L-cysteine => N-((R)-4-Phosphopantothenoyl)-L-cysteine + AMP + H+ + Diphosphate | cytosol | 6.3.2.-, 6.3.2.5 | A13C_RS09660 | -
PPCDC: Phosphopantothenoylcysteine Decarboxylase | N-((R)-4-Phosphopantothenoyl)-L-cysteine + H+ => CO2 + Pantetheine 4-phosphate | cytosol | 4.1.1.36 | 1181729.3.2939.peg | -
r0671: (R)-4-Phosphopantothenate:L-Cysteine Ligase Ec:6.3.2.5 | D-4-Phosphopantothenate + CTP + L-cysteine => N-((R)-4-Phosphopantothenoyl)-L-cysteine + CMP + H+ + Diphosphate | cytosol | 6.3.2.5 | 1181729.3.2939.peg | -
ACPS1: acyl-carrier protein synthase | apoprotein + CoA => acyl carrier protein + H+ + adenosine 3,5-bismonophosphate(4-) | cytosol | 2.7.8.7 | A13C_RS15675 | -
ACPpds: [acyl-carrier-protein] phosphodiesterase | acyl carrier protein + H2O => apoprotein + H+ + Pantetheine 4-phosphate | cytosol | 3.1.4.14 | A13C_RS03325 | -

Genes: A13C_RS07725, A13C_RS15675, A13C_RS03325, 1181729.3.3915_12.peg, 1181729.3.4270.peg, 1181729.3.3949.peg, 1181729.3.3948.peg, 1181729.3.3297_7.peg, 1181729.3.2939.peg, A13C_RS09660, 1181729.3.2934_15.peg